Model Exported from COBRA Toolbox (emilpaulitz/PCM): MetaCyc:glycolysis I (from glucose 6-phosphate)
Organism: an organism or community that the file does not name
30 reactions and 18 genes.

1. Pyr kinase (PyrK_h_EXP_1), EC 2.7.1.40
   Adenosine 5-diphosphate + Phosphoenolpyruvate + H+, proton + 0.00453756 prot_G00094 + 0.00471312 prot_G00940 -> Adenosine 5-triphosphate + Pyruvate  (chloroplast)
   Genes: ATTaz_0_1G38560 and ATTaz_0_3G32170

2. ATP:pyruvate,water phosphotransferase (R00199), EC 2.7.9.2
   H2O, water + Adenosine 5-triphosphate + Pyruvate + 0.446751 prot_standard -> Adenosine 5-monophosphate + Orthophosphate + Phosphoenolpyruvate + 2 H+, proton  (chloroplast)
   Note: Evidence and GPR from Uniprot or BRENDA

3. Pyr kinase (PyrK_h_EXP_2), EC 2.7.1.40
   Adenosine 5-diphosphate + Phosphoenolpyruvate + H+, proton + 0.00471312 prot_G00940 + 0.00459929 prot_G01487 -> Adenosine 5-triphosphate + Pyruvate  (chloroplast)
   Genes: ATTaz_0_3G32170 and ATTaz_0_5G51610

4. ATP:D-fructose-6-phosphate 1-phosphotransferase (R00756_EXP_1), EC 2.7.1.11
   Adenosine 5-triphosphate + H+, proton + D-Fructose 6-phosphate + 0.226403 prot_G00466 -> Adenosine 5-diphosphate + Fructose 1,6-bisphosphate  (chloroplast)
   Genes: ATTaz_0_2G22220

5. ATP:3-phospho-D-glycerate 1-phosphotransferase (reversible) (R01512_REV_EXP_1), EC 2.7.2.3
   Adenosine 5-diphosphate + 3-Phospho-D-glyceroyl phosphate + 0.00425972 prot_G00316 -> Adenosine 5-triphosphate + 3-Phosphoglycerate  (chloroplast)
   Genes: ATTaz_0_1G50050

6. ATP:D-fructose-6-phosphate 1-phosphotransferase (R00756_EXP_2), EC 2.7.1.11
   Adenosine 5-triphosphate + H+, proton + D-Fructose 6-phosphate + 0.226648 prot_G01503 -> Adenosine 5-diphosphate + Fructose 1,6-bisphosphate  (chloroplast)
   Genes: ATTaz_0_5G60010

7. ATP:3-phospho-D-glycerate 1-phosphotransferase (reversible) (R01512_REV_EXP_2), EC 2.7.2.3
   Adenosine 5-diphosphate + 3-Phospho-D-glyceroyl phosphate + 0.00436922 prot_G00883 -> Adenosine 5-triphosphate + 3-Phosphoglycerate  (chloroplast)
   Genes: ATTaz_0_3G21760

8. ATP:3-phospho-D-glycerate 1-phosphotransferase (R01512_EXP_1), EC 2.7.2.3
   Adenosine 5-triphosphate + 3-Phosphoglycerate + 0.132418 prot_G00316 -> Adenosine 5-diphosphate + 3-Phospho-D-glyceroyl phosphate  (chloroplast)
   Genes: ATTaz_0_1G50050

9. D-glyceraldehyde-3-phosphate:NAD+ oxidoreductase (phosphorylating) (reversible) (R01061_REV_EXP_1), EC 1.2.1.12, 1.2.1.59
   NADH + H+, proton + 3-Phospho-D-glyceroyl phosphate + 0.140667 prot_G00033 -> Orthophosphate + Glyceraldehyde 3-phosphate + NAD+  (chloroplast)
   Genes: ATTaz_0_1G24780

10. D-glyceraldehyde-3-phosphate aldose-ketose-isomerase (R01015), EC 5.3.1.1
   Glyceraldehyde 3-phosphate + 0.00227774 prot_G00487 -> glycerone phosphate  (chloroplast)
   Genes: ATTaz_0_2G21080

11. D-glyceraldehyde-3-phosphate aldose-ketose-isomerase (reversible) (R01015_REV), EC 5.3.1.1
   glycerone phosphate + 0.00711163 prot_G00487 -> Glyceraldehyde 3-phosphate  (chloroplast)
   Genes: ATTaz_0_2G21080

12. D-glyceraldehyde-3-phosphate:NAD+ oxidoreductase (phosphorylating) (R01061_EXP_1), EC 1.2.1.12, 1.2.1.59
   Orthophosphate + Glyceraldehyde 3-phosphate + NAD+ + 0.0862292 prot_G00033 -> NADH + H+, proton + 3-Phospho-D-glyceroyl phosphate  (chloroplast)
   Genes: ATTaz_0_1G24780

13. D-glyceraldehyde-3-phosphate:NAD+ oxidoreductase (phosphorylating) (reversible) (R01061_REV_EXP_2), EC 1.2.1.12, 1.2.1.59
   NADH + H+, proton + 3-Phospho-D-glyceroyl phosphate + 0.140475 prot_G00255 -> Orthophosphate + Glyceraldehyde 3-phosphate + NAD+  (chloroplast)
   Genes: ATTaz_0_1G70600

14. D-glyceraldehyde-3-phosphate:NAD+ oxidoreductase (phosphorylating) (R01061_EXP_2), EC 1.2.1.12, 1.2.1.59
   Orthophosphate + Glyceraldehyde 3-phosphate + NAD+ + 0.0861111 prot_G00255 -> NADH + H+, proton + 3-Phospho-D-glyceroyl phosphate  (chloroplast)
   Genes: ATTaz_0_1G70600

15. D-fructose-1,6-bisphosphate D-glyceraldehyde-3-phosphate-lyase (glycerone-phosphate-forming) (reversible) (R01068_REV_EXP_1), EC 4.1.2.13
   4 H+, proton + glycerone phosphate + Glyceraldehyde 3-phosphate + 1.22417 prot_G00495 -> Fructose 1,6-bisphosphate  (chloroplast)
   Genes: ATTaz_0_2G10170

16. D-Fructose-1,6-bisphosphate 1-phosphohydrolase (R00762), EC 3.1.3.11
   H2O, water + Fructose 1,6-bisphosphate + 4.18011 prot_G00846 -> Orthophosphate + 2 H+, proton + D-Fructose 6-phosphate  (chloroplast)
   Genes: ATTaz_0_3G49580

17. D-fructose-1,6-bisphosphate D-glyceraldehyde-3-phosphate-lyase (glycerone-phosphate-forming) (reversible) (R01068_REV_EXP_2), EC 4.1.2.13
   4 H+, proton + glycerone phosphate + Glyceraldehyde 3-phosphate + 1.24118 prot_G00479 -> Fructose 1,6-bisphosphate  (chloroplast)
   Genes: ATTaz_0_2G21240

18. D-fructose-1,6-bisphosphate D-glyceraldehyde-3-phosphate-lyase (glycerone-phosphate-forming) (R01068_EXP_1), EC 4.1.2.13
   Fructose 1,6-bisphosphate + 0.151835 prot_G00495 -> 4 H+, proton + glycerone phosphate + Glyceraldehyde 3-phosphate  (chloroplast)
   Genes: ATTaz_0_2G10170

19. D-fructose-1,6-bisphosphate D-glyceraldehyde-3-phosphate-lyase (glycerone-phosphate-forming) (reversible) (R01068_REV_EXP_3), EC 4.1.2.13
   4 H+, proton + glycerone phosphate + Glyceraldehyde 3-phosphate + 1.24274 prot_G01180 -> Fructose 1,6-bisphosphate  (chloroplast)
   Genes: ATTaz_0_4G45970

20. D-fructose-1,6-bisphosphate D-glyceraldehyde-3-phosphate-lyase (glycerone-phosphate-forming) (R01068_EXP_2), EC 4.1.2.13
   Fructose 1,6-bisphosphate + 0.153945 prot_G00479 -> 4 H+, proton + glycerone phosphate + Glyceraldehyde 3-phosphate  (chloroplast)
   Genes: ATTaz_0_2G21240

21. D-fructose-1,6-bisphosphate D-glyceraldehyde-3-phosphate-lyase (glycerone-phosphate-forming) (R01068_EXP_3), EC 4.1.2.13
   Fructose 1,6-bisphosphate + 0.154139 prot_G01180 -> 4 H+, proton + glycerone phosphate + Glyceraldehyde 3-phosphate  (chloroplast)
   Genes: ATTaz_0_4G45970

22. alpha-D-Glucose 6-phosphate ketol-isomerase (reversible) (R02740_REV), EC 5.3.1.9
   D-Fructose 6-phosphate + 0.0239154 prot_G01090 -> alpha-D-Glucose 6-phosphate  (chloroplast)
   Genes: ATTaz_0_4G31700

23. alpha-D-Glucose 6-phosphate ketol-isomerase (R02740), EC 5.3.1.9
   alpha-D-Glucose 6-phosphate + 0.00466817 prot_G01090 -> D-Fructose 6-phosphate  (chloroplast)
   Genes: ATTaz_0_4G31700

24. ATP:3-phospho-D-glycerate 1-phosphotransferase (R01512_EXP_2), EC 2.7.2.3
   Adenosine 5-triphosphate + 3-Phosphoglycerate + 0.135823 prot_G00883 -> Adenosine 5-diphosphate + 3-Phospho-D-glyceroyl phosphate  (chloroplast)
   Genes: ATTaz_0_3G21760

25. D-phosphoglycerate 2,3-phosphomutase (reversible) (R01518_REV_EXP_1), EC 5.4.2.11, 5.4.2.12
   3-Phosphoglycerate + 0.0163716 prot_G00267 -> 2-Phosphoglycerate  (chloroplast)
   Genes: ATTaz_0_1G30250

26. 2-phospho-D-glycerate hydro-lyase (phosphoenolpyruvate-forming) (R00658), EC 4.2.1.11
   2-Phosphoglycerate + 0.0518152 prot_G00048 -> H2O, water + Phosphoenolpyruvate  (chloroplast)
   Genes: ATTaz_0_1G65350

27. 2-phospho-D-glycerate hydro-lyase (phosphoenolpyruvate-forming) (reversible) (R00658_REV), EC 4.2.1.11
   H2O, water + Phosphoenolpyruvate + 0.349795 prot_G00048 -> 2-Phosphoglycerate  (chloroplast)
   Genes: ATTaz_0_1G65350

28. D-phosphoglycerate 2,3-phosphomutase (R01518_EXP_1), EC 5.4.2.11, 5.4.2.12
   2-Phosphoglycerate + 0.00271155 prot_G00267 -> 3-Phosphoglycerate  (chloroplast)
   Genes: ATTaz_0_1G30250

29. D-phosphoglycerate 2,3-phosphomutase (reversible) (R01518_REV_EXP_2), EC 5.4.2.11, 5.4.2.12
   3-Phosphoglycerate + 0.016358 prot_G00078 -> 2-Phosphoglycerate  (chloroplast)
   Genes: ATTaz_0_1G69180

30. D-phosphoglycerate 2,3-phosphomutase (R01518_EXP_2), EC 5.4.2.11, 5.4.2.12
   2-Phosphoglycerate + 0.00270929 prot_G00078 -> 3-Phosphoglycerate  (chloroplast)
   Genes: ATTaz_0_1G69180

Genes: ATTaz_0_1G38560, ATTaz_0_3G32170, ATTaz_0_5G51610, ATTaz_0_1G65350, ATTaz_0_2G22220, ATTaz_0_5G60010, ATTaz_0_3G49580, ATTaz_0_2G21080, ATTaz_0_1G24780, ATTaz_0_1G70600, ATTaz_0_2G10170, ATTaz_0_2G21240, ATTaz_0_4G45970, ATTaz_0_1G50050, ATTaz_0_3G21760, ATTaz_0_1G30250, ATTaz_0_1G69180, ATTaz_0_4G31700